One subsystem of Exported by metabolic package - OptFlux Project (Fxe/biomodels), a genome-scale metabolic model of an organism or community that the file does not name: 9 reactions.
The model file names no subsystems; reactions are grouped by the subsystem or pathway that their identifiers have in BiGG, VMH, KEGG or MetaCyc, so a group may be only a fragment of its pathway.

- NAD+_C21H27N7O14P2 + Succinate_C4H6O4 <-> Fumarate_C4H4O4 + H+ + NADH_C21H29N7O14P2 in the cytosol. Succinate dehydrogenase (EC 1.3.5.1), no gene assigned.
- Fumarate_C4H4O4 + 2-Demethylmenaquinol 8_C50H72O2 -> 2-Demethylmenaquinone 8_C50H70O2 + Succinate_C4H6O4 in the cytosol. Fumarate reductase (EC 1.3.99.1), no gene assigned.
- Coenzyme A_C21H36N7O16P3S + ATP_C10H16N5O13P3 + Succinate_C4H6O4 <-> Succinyl-CoA_C25H40N7O19P3S + Phosphate_H3O4P + ADP_C10H15N5O10P2 in the cytosol. Succinyl-CoA synthetase (ADP-forming) (EC 6.2.1.5), no gene assigned.
- Fumarate_C4H4O4 + Menaquinol 8_C51H74O2 -> Menaquinone 8_C51H72O2 + Succinate_C4H6O4 in the cytosol. Fumarate reductase, no gene assigned.
- Isocitrate_C6H8O7 + NADP+_C21H28N7O17P3 <-> NADPH_C21H30N7O17P3 + 2-Oxoglutarate_C5H6O5 + CO2_CO2 in the cytosol. Isocitrate dehydrogenase (NADP) (EC 1.1.1.42), no gene assigned.
- NAD+_C21H27N7O14P2 + Coenzyme A_C21H36N7O16P3S + 2-Oxoglutarate_C5H6O5 -> NADH_C21H29N7O14P2 + Succinyl-CoA_C25H40N7O19P3S + CO2_CO2 in the cytosol. 2-Oxogluterate dehydrogenase (EC 1.2.1.52, 1.2.4.2, 1.8.1.4), no gene assigned.
- Citrate_C6H8O7 <-> cis-Aconitate_C6H6O6 + H2O_H2O in the cytosol. Aconitase (half-reaction A, Citrate hydro-lyase) (EC 4.2.1.3), no gene assigned.
- cis-Aconitate_C6H6O6 + H2O_H2O <-> Isocitrate_C6H8O7 in the cytosol. Aconitase (half-reaction B, Isocitrate hydro-lyase) (EC 4.2.1.3), no gene assigned.
- H2O_H2O + Oxaloacetate_C4H4O5 + Acetyl-CoA_C23H38N7O17P3S -> Citrate_C6H8O7 + H+ + Coenzyme A_C21H36N7O16P3S in the cytosol. Citrate synthase (EC 2.3.3.1, 2.3.3.16, 2.3.3.3), no gene assigned.

Subsystem: Citric Acid Cycle